Valine, leucine and isoleucine biosynthesis in Gardnerella vaginalis 55152
Subsystem of 698955.3 (emmamglass/bacterialvaginosis_interactions), a genome-scale metabolic model of Gardnerella vaginalis 55152. It holds 3 reactions and 3 genes.
The model file names no subsystems; reactions are grouped by the subsystem or pathway that their identifiers have in BiGG, VMH, KEGG or MetaCyc, so a group may be only a fragment of its pathway.
The model names genes by KEGG entries, such as gvh:HMPREF9231_0674. These are probably homologs, not this organism's own genes.

reaction | equation | compartment | EC | gene rule | PMID
Acetolactate Synthase | Pyruvate + H+ + 2-Oxobutyrate <=> CO2 + 2-Aceto-2-hydroxybutanoate | cytosol | 2.2.1.6 | gvh:HMPREF9231_0674 | -
(S)-2-acetolactate pyruvate-lyase (carboxylating) | 2 Pyruvate + H+ => CO2 + (2S)-2-hydroxy-2-methyl-3-oxobutanoate | cytosol | 2.2.1.6, 4.1.3.18 | gvh:HMPREF9231_0674 | -
Valine--Pyruvate Aminotransferase | Pyruvate + L-Valine <=> L-Alanine + 3-Methyl-2-oxobutanoate | cytosol | 2.6.1.66 | gvg:HMPREF0421_20226 or gvg:HMPREF0421_20798 | -